Lreu_LR19 (Lactobacillus_reuteri_MM41A_GEM): genome-scale metabolic model of Limosilactobacillus reuteri

The model has 1064 reactions, 937 metabolites and 1030 genes. Metabolites by compartment: cytosol 780, extracellular space 106, default 51.
The model file names no subsystems; reactions are grouped by the subsystem or pathway that their identifiers have in BiGG, VMH, KEGG or MetaCyc, so a group may be only a fragment of its pathway.

Subsystems (reactions, genes):
- Transport: 114, 211
- Reactions with no subsystem: 108, 132
- Exchange and demand reactions: 105, 0
- Cofactor and Prosthetic Group Biosynthesis: 102, 110
- Nucleotide Salvage Pathway: 89, 74
- Cell Envelope Biosynthesis: 88, 41
- Alternate Carbon Metabolism: 52, 98
- Transport, extracellular: 40, 23
- Membrane Lipid Metabolism: 25, 26
- Glycerophospholipid metabolism: 25, 11
- Purine and Pyrimidine Biosynthesis: 25, 38
- tRNA charging: 19, 24
- Methionine Metabolism: 18, 24
- Threonine and Lysine Metabolism: 17, 23
- Tyrosine, Tryptophan, and Phenylalanine Metabolism: 16, 24
- Amino Acid Metabolism: 15, 13
- Glycolysis / Gluconeogenesis: 15, 52
- Folate Metabolism: 13, 18
- Arginine and proline metabolism: 12, 19
- Histidine metabolism: 10, 13
- Citric Acid Cycle: 9, 23
- Pentose phosphate pathway: 8, 15
- Oxidative Phosphorylation: 8, 15
- Alanine and Aspartate Metabolism: 7, 11
- Sterol Biosynthesis: 7, 5
- Glycine and Serine Metabolism: 6, 12
- Peptidoglycan Metabolism: 6, 4
- Pyruvate metabolism: 5, 20
- Nitrogen metabolism: 5, 9
- Amino acids and related molecules: 5, 7
- Anaplerotic Reactions: 5, 9
- Carbohydrates and related molecules: 4, 3
- Cysteine Metabolism: 4, 8
- Purine metabolism: 4, 7
- Metabolite Repair: 4, 2
- Butanoate metabolism: 3, 1
- Nucleotide Metabolism: 3, 5
- Glycerolipid metabolism: 3, 9
- Methylglyoxal Metabolism: 3, 6
- Fatty Acid Metabolism: 3, 1
- Glutamate metabolism: 3, 6
- Pyrimidine metabolism: 3, 2
- Valine, leucine and isoleucine degradation: 3, 4
- Porphyrin and chlorophyll metabolism: 3, 4
- Valine, leucine, and isoleucine metabolism: 2, 7
- Carbohydrate Metabolism: 2, 3
- Riboflavin metabolism: 2, 4
- Nucleotides and nucleic acids: 2, 3
- Vitamins and Cofactor Biosynthesis: 2, 2
- Thiamine metabolism: 2, 4
- Membrane bioenergetics: 2, 7
- Cholesterol metabolism: 2, 3
- Teichoic acid biosynthesis: 2, 2
- Galactose metabolism: 2, 2
- Starch and sucrose metabolism: 2, 7
- Transport of unknown mechanism: 1, 0
- IMP Biosynthesis: 1, 3
- 1 2 Propanediol Catabolism: 1, 2
- Peptidoglycan biosynthesis: 1, 2
- Coenzymes and prosthetic groups: 1, 1
- ATP-driven transport: 1, 2
- Biomass and maintenance functions: 1, 2
- Transport, Inner Membrane: 1, 16
- Benzoate degradation: 1, 2
- Folate biosynthesis: 1, 1
- Putative Transporters: 1, 1
- Glyoxylate Metabolism: 1, 1
- Nicotinate and nicotinamide metabolism: 1, 3
- Aromatic Compounds Degradation, Nicotinic acid pathway: 1, 1
- Fructose and mannose metabolism: 1, 1
- PEP-dependent transporter: 1, 8
- Selenoamino acid metabolism: 1, 3
- Transport, Outer Membrane Porin: 1, 1
- Tryptophan metabolism: 1, 3
- Polyprenyl Metabolism: 1, 1

Biomass reaction Biomass equation LLA specific: 0.0064 capsular polysaccharide linkage unit LRE specific [default] + 0.00074 DNA composition lactis specific [cytosol] + 0.00015 Lipoteichoic acid n16 with 0 38 ala and 062 gal [cytosol] + 0.119 Peptidoglycan [cytosol] + 0.004201 Protein for biomass lactis specific v3 [cytosol] + 0.00329 RNA biosynthesis lactis [cytosol] + 39.4 ATP [cytosol] + 0.000138 Cardiolipin lactis specific [cytosol] + 0.0002 Coenzyme A [cytosol] + 9.6e-05 Diglucosyl 1 2 diacylglycerol [cytosol] + 39.4 H2O [cytosol] + 1.3e-05 1 lysyl phosphatidyl glycerol LRE specific [default] + 1.3e-05 Monoglucosyl 1 2 diacylglycerol [cytosol] + 0.002 Nicotinamide adenine dinucleotide [cytosol] + 6.1e-05 Phospatidylglycerol Lactis specific [cytosol] + 1e-05 5,6,7,8-Tetrahydrofolate [cytosol] + 1e-05 Thiamine diphosphate [cytosol] + 0.0002 Undecaprenyl diphosphate [cytosol] => 39.4 ADP [cytosol] + 39.4 H+ [cytosol] + 39.4 Phosphate [cytosol]

Biomass reaction Biomass equation LLA specific: 0.0064 capsular polysaccharide linkage unit LRE specific [default] + 0.00074 DNA composition lactis specific [cytosol] + 0.00015 Lipoteichoic acid n16 with 0 38 ala and 062 gal [cytosol] + 0.119 Peptidoglycan [cytosol] + 0.004201 Protein for biomass lactis specific v3 [cytosol] + 0.00329 RNA biosynthesis lactis [cytosol] + 0.000138 Cardiolipin lactis specific [cytosol] + 0.0002 Coenzyme A [cytosol] + 9.6e-05 Diglucosyl 1 2 diacylglycerol [cytosol] + H2O [cytosol] + 1.3e-05 1 lysyl phosphatidyl glycerol LRE specific [default] + 1.3e-05 Monoglucosyl 1 2 diacylglycerol [cytosol] + 0.002 Nicotinamide adenine dinucleotide [cytosol] + 6.1e-05 Phospatidylglycerol Lactis specific [cytosol] + 1e-05 5,6,7,8-Tetrahydrofolate [cytosol] + 1e-05 Thiamine diphosphate [cytosol] + 0.0002 Undecaprenyl diphosphate [cytosol] =>